Mada106 (Talon-Jost/SynCom): glycogen biosynthesis I (from ADP-D-Glucose)
Organism: an organism or community that the file does not name
8 reactions and 4 genes.

1. ATP:alpha-D-glucose-1-phosphate adenylyltransferase (rxn00695_c0), EC 2.7.7.27
   ATP + Glucose-1-phosphate ⇌ PPi + ADPglucose  (cytosol)
   Genes: gnl_DSMZ_unitig_0_quiver_consensus_1646928_1648208
   KEGG R00948; MetaNetX MNXR100243

2. alpha-D-Glucose 1-phosphate 1,6-phosphomutase (rxn00704_c0), EC 5.4.2.2, 2.7.5.1
   Glucose-1-phosphate ⇌ D-glucose-6-phosphate  (cytosol)
   Genes: gnl_DSMZ_unitig_0_quiver_consensus_2275765_2274350 or gnl_DSMZ_unitig_0_quiver_consensus_2343976_2345406
   KEGG R08639; MetaNetX MNXR102548

3. D-Ribose 1,5-phosphomutase (rxn00778_c0), EC 5.4.2.2, 2.7.5.1
   Ribose 1-phosphate ⇌ ribose-5-phosphate  (cytosol)
   Genes: gnl_DSMZ_unitig_0_quiver_consensus_2275765_2274350 or gnl_DSMZ_unitig_0_quiver_consensus_2343976_2345406
   MetaNetX MNXR106810

4. alpha-D-Hexose 1-phosphate 1,6-phosphomutase (rxn02379_c0), EC 5.4.2.2, 2.7.5.1
   alpha-D-Hexose 1-phosphate ⇌ alpha-D-Hexose 6-phosphate  (cytosol)
   Genes: gnl_DSMZ_unitig_0_quiver_consensus_2275765_2274350 or gnl_DSMZ_unitig_0_quiver_consensus_2343976_2345406
   KEGG R03319; MetaNetX MNXR108091

5. 1,4-alpha-glucan branching enzyme (glycogen -> bglycogen) (rxn08605_c0), EC 2.4.1.18
   branching glycogen → Glycogen  (cytosol)
   Genes: gnl_DSMZ_unitig_0_quiver_consensus_866180_864048

6. 1,4-alpha-glucan branching enzyme (rxn09399_c0), EC 2.4.1.18
   Amylose ⇌ Glycogen  (cytosol)
   Genes: gnl_DSMZ_unitig_0_quiver_consensus_866180_864048

7. alpha-D-glucose 1,6-phosphomutase (rxn12204_c0), EC 5.4.2.2, 2.7.5.1
   Glucose-1-phosphate ⇌ beta-D-Glucose 6-phosphate  (cytosol)
   Genes: gnl_DSMZ_unitig_0_quiver_consensus_2275765_2274350 or gnl_DSMZ_unitig_0_quiver_consensus_2343976_2345406

8. D-Ribose 1,5-phosphomutase (rxn15115_c0), EC 5.4.2.2, 2.7.5.1
   Ribose 1-phosphate ⇌ alpha-D-Ribose 5-phosphate  (cytosol)
   Genes: gnl_DSMZ_unitig_0_quiver_consensus_2275765_2274350 or gnl_DSMZ_unitig_0_quiver_consensus_2343976_2345406